One subsystem of Path2Models BMID000000140722, a genome-scale metabolic model of Megasphaera elsdenii DSM 20460: 5 reactions and 9 genes.
The model assigns no subsystems; reactions are grouped by the KEGG pathway of their KEGG reaction, so a group may be only a fragment of its pathway. Arrows are two-way because the pipeline did not curate directions.

- H2O + citraconate(2-) ⇌ D-erythro-3-methylmalate(2-) in the intracellular. R03898 (EC 4.2.1.35), encoded by MELS_1520 or MELS_1521.
- NADH(2-) + CO(2) + 2-oxobutanoate ⇌ D-erythro-3-methylmalate(2-) + NAD(+) in the intracellular. (2R,3S)-3-methylmalate:NAD+ oxidoreductase (EC 1.1.1.85, 1.1.1.n5), encoded by MELS_1522.
- H2O + citraconate(2-) ⇌ D-citramalate(2-) in the intracellular. (R)-2-Methylmalate hydro-lyase (EC 4.2.1.35), encoded by MELS_1520 or MELS_1521.
- H(+) + 2 pyruvate ⇌ CO(2) + 2-acetyllactate in the intracellular. pyruvate:pyruvate acetaldehydetransferase (decarboxylating) (EC 2.2.1.6, 4.1.3.18), encoded by MELS_0315 or MELS_0316 or MELS_0660 or MELS_0661 or MELS_1133.
- H(+) + 2-acetyllactate ⇌ CO(2) + (R)-acetoin in the intracellular. 2-Acetolactate carboxy-lyase (EC 4.1.1.5), encoded by MELS_0494.

Subsystem: C5-Branched dibasic acid metabolism